Pathway: Biosynthesis of nucleotide sugars - Rhodococcus sp. D-6
KEGG pathway rhox01250
Organism: Rhodococcus sp. D-6 (Prokaryotes > Bacteria > Actinomycetota > Rhodococcus)
Genes are placed on KEGG's reference pathway by orthology. The organism may not use every step.
Class: Pathway map

## UDP-MurNAc biosynthesis, Fru-6P => UDP-MurNAc (module M00995, complete in this genome)
Step 1: D-Fructose 6-phosphate => D-Glucosamine 6-phosphate. L-Glutamine + D-Fructose 6-phosphate <=> L-Glutamate + D-Glucosamine 6-phosphate (R00768, EC 2.6.1.16). Catalysed by glutamine---fructose-6-phosphate transaminase (isomerizing): glmS (RBB84_13060).
Step 2: D-Glucosamine 6-phosphate => alpha-D-Glucosamine 1-phosphate. alpha-D-Glucosamine 1-phosphate <=> D-Glucosamine 6-phosphate (R02060, EC 5.4.2.10). Catalysed by phosphoglucosamine mutase: glmM (RBB84_13080).
Step 3: alpha-D-Glucosamine 1-phosphate => N-Acetyl-alpha-D-glucosamine 1-phosphate. Acetyl-CoA + alpha-D-Glucosamine 1-phosphate <=> CoA + N-Acetyl-alpha-D-glucosamine 1-phosphate (R05332, EC 2.3.1.157). Catalysed by bifunctional UDP-N-acetylglucosamine pyrophosphorylase / glucosamine-1-phosphate N-acetyltransferase: glmU (RBB84_01315).
Step 4: N-Acetyl-alpha-D-glucosamine 1-phosphate => UDP-N-acetyl-alpha-D-glucosamine. UTP + N-Acetyl-alpha-D-glucosamine 1-phosphate <=> Diphosphate + UDP-N-acetyl-alpha-D-glucosamine (R00416, EC 2.7.7.23). Catalysed by bifunctional UDP-N-acetylglucosamine pyrophosphorylase / glucosamine-1-phosphate N-acetyltransferase: glmU.
Step 5: UDP-N-acetyl-alpha-D-glucosamine => UDP-N-acetyl-3-(1-carboxyvinyl)-D-glucosamine. Phosphoenolpyruvate + UDP-N-acetyl-alpha-D-glucosamine <=> UDP-N-acetyl-3-(1-carboxyvinyl)-D-glucosamine + Orthophosphate (R00660, EC 2.5.1.7). Catalysed by UDP-N-acetylglucosamine 1-carboxyvinyltransferase: murA (RBB84_04215).
Step 6: UDP-N-acetyl-3-(1-carboxyvinyl)-D-glucosamine => UDP-N-acetylmuramate. UDP-N-acetylmuramate + NAD+ <=> UDP-N-acetyl-3-(1-carboxyvinyl)-D-glucosamine + NADH + H+ (R03191, EC 1.3.1.98). Catalysed by UDP-N-acetylmuramate dehydrogenase: RBB84_14230. Alternatively: UDP-N-acetylmuramate + NADP+ <=> UDP-N-acetyl-3-(1-carboxyvinyl)-D-glucosamine + NADPH + H+ (R03192, EC 1.3.1.98). Catalysed by UDP-N-acetylmuramate dehydrogenase: RBB84_14230.

## UDP-Glc biosynthesis, Glc => UDP-Glc (module M00549, complete in this genome)
Step 1: alpha-D-Glucose => alpha-D-Glucose 6-phosphate. ATP + alpha-D-Glucose <=> ADP + alpha-D-Glucose 6-phosphate (R01786, EC 2.7.1.2). Catalysed by glucokinase: RBB84_09795, RBB84_16340. Alternatively: Polyphosphate + alpha-D-Glucose <=> Polyphosphate + alpha-D-Glucose 6-phosphate (R02189, EC 2.7.1.63). Catalysed by polyphosphate glucokinase: RBB84_05970.
Step 2: alpha-D-Glucose 6-phosphate => D-Glucose 1-phosphate. D-Glucose 1-phosphate <=> alpha-D-Glucose 6-phosphate (R00959, EC 5.4.2.2). Catalysed by phosphoglucomutase: pgm (RBB84_11135).
Step 3: D-Glucose 1-phosphate => UDP-glucose. UTP + D-Glucose 1-phosphate <=> Diphosphate + UDP-glucose (R00289, EC 2.7.7.9). Catalysed by UTP--glucose-1-phosphate uridylyltransferase: RBB84_01025, RBB84_15745.

## dTDP-L-Rha biosynthesis, Glc-1P => dTDP-L-Rha (module M00793, complete in this genome)
Step 1: D-Glucose 1-phosphate => dTDP-glucose. dTTP + D-Glucose 1-phosphate <=> Diphosphate + dTDP-glucose (R02328, EC 2.7.7.24). Catalysed by glucose-1-phosphate thymidylyltransferase: rfbA (RBB84_15730), rfbA (RBB84_22150).
Step 2: dTDP-glucose => dTDP-4-oxo-6-deoxy-D-glucose. dTDP-glucose <=> dTDP-4-oxo-6-deoxy-D-glucose + H2O (R06513, EC 4.2.1.46). Catalysed by dTDP-glucose 4,6-dehydratase: rfbB (RBB84_15735), rfbB (RBB84_22155).
Step 3: dTDP-4-oxo-6-deoxy-D-glucose <=> dTDP-4-dehydro-beta-L-rhamnose (R06514, EC 5.1.3.13). Catalysed by dTDP-4-dehydrorhamnose 3,5-epimerase: rfbC (RBB84_01425), rfbC (RBB84_15725), rfbC (RBB84_22145).
Step 4: dTDP-4-dehydro-beta-L-rhamnose => dTDP-L-rhamnose. dTDP-L-rhamnose + NADP+ <=> dTDP-4-dehydro-beta-L-rhamnose + NADPH + H+ (R02777, EC 1.1.1.133). Catalysed by dTDP-4-dehydrorhamnose reductase: rfbD (RBB84_11610).

## GDP-Man biosynthesis, Fru-6P => GDP-Man (module M01000, complete in this genome)
Step 1: D-Fructose 6-phosphate <=> D-Mannose 6-phosphate. D-Mannose 6-phosphate <=> D-Fructose 6-phosphate (R00772, EC 5.3.1.8). Catalysed by mannose-6-phosphate isomerase: manA (RBB84_11550).
Step 2: D-Mannose 6-phosphate <=> D-Mannose 1-phosphate (R01818, EC 5.4.2.8). Catalysed by phosphomannomutase: RBB84_11560, RBB84_12685.
Step 3: D-Mannose 1-phosphate => GDP-mannose. GTP + D-Mannose 1-phosphate <=> Diphosphate + GDP-mannose (R00885, EC 2.7.7.13). Catalysed by mannose-1-phosphate guanylyltransferase: RBB84_11600.

## UDP-Gal biosynthesis, Gal => UDP-Gal (module M00554, complete in this genome)
Step 1: alpha-D-Galactose => alpha-D-Galactose 1-phosphate. ATP + alpha-D-Galactose <=> ADP + alpha-D-Galactose 1-phosphate (R01092, EC 2.7.1.6). Catalysed by galactokinase: galK (RBB84_15395).
Step 2: alpha-D-Galactose 1-phosphate => UDP-alpha-D-galactose. UDP-glucose + alpha-D-Galactose 1-phosphate <=> D-Glucose 1-phosphate + UDP-alpha-D-galactose (R00955, EC 2.7.7.12). Catalysed by UDPglucose--hexose-1-phosphate uridylyltransferase: galT (RBB84_15400).

## UDP-Galf biosynthesis, UDP-Glc => UDP-Galf (module M01004, complete in this genome)
Step 1: UDP-glucose <=> UDP-alpha-D-galactose (R00291, EC 5.1.3.2). Catalysed by UDP-glucose 4-epimerase: galE (RBB84_05895), RBB84_14100.
Step 2: UDP-alpha-D-galactose <=> UDP-alpha-D-galactofuranose (R00505, EC 5.4.99.9). Catalysed by UDP-galactopyranose mutase: glf (RBB84_21990).

## Further reactions
* D-Glucose 1-phosphate => CDP-glucose. CTP + D-Glucose 1-phosphate <=> Diphosphate + CDP-glucose (R00956, EC 2.7.7.33). Catalysed by glucose-1-phosphate cytidylyltransferase: RBB84_01440.
* UDP-glucose => UDP-glucuronate. UDP-glucose + H2O + 2 NAD+ <=> UDP-glucuronate + 2 NADH + 2 H+ (R00286, EC 1.1.1.22). Catalysed by UDPglucose 6-dehydrogenase: RBB84_15720.
* D-Glucose 1-phosphate => ADP-glucose. ATP + D-Glucose 1-phosphate <=> Diphosphate + ADP-glucose (R00948, EC 2.7.7.27). Catalysed by glucose-1-phosphate adenylyltransferase: glgC (RBB84_02765).
* alpha-D-Glucose 6-phosphate <=> D-Fructose 6-phosphate (R13199, EC 5.3.1.9). Catalysed by glucose-6-phosphate isomerase: pgi (RBB84_00835), pgi (RBB84_16820).
* UDP-L-arabinose <=> UDP-L-arabinofuranose (R09009, EC 5.4.99.9). Catalysed by UDP-galactopyranose mutase: glf.
* D-Fructose => D-Fructose 6-phosphate. ATP + D-Fructose <=> ADP + D-Fructose 6-phosphate (R00760, EC 2.7.1.4). Catalysed by fructokinase: RBB84_01940.

## Modules complete in this genome
* UDP-Glc biosynthesis, Glc => UDP-Glc (M00549)
* UDP-Gal biosynthesis, Gal => UDP-Gal (M00554)
* dTDP-L-Rha biosynthesis, Glc-1P => dTDP-L-Rha (M00793)
* UDP-GlcNAc biosynthesis, prokaryotes, Fru-6P => UDP-GlcNAc (M00909)
* UDP-MurNAc biosynthesis, Fru-6P => UDP-MurNAc (M00995)
* UDP-Galf biosynthesis, UDP-Glc => UDP-Galf (M01004)
* GDP-Man biosynthesis, Fru-6P => GDP-Man (M01000)
